Nucleotide Metabolism in an organism or community that the file does not name
Subsystem of SRR9220797.asm1 (Gibbons-Lab/2021_microbiome_course_data), a genome-scale metabolic model of an organism or community that the file does not name. It holds 13 reactions and 11 genes.
The model file names no subsystems; reactions are grouped by the subsystem or pathway that their identifiers have in BiGG, VMH, KEGG or MetaCyc, so a group may be only a fragment of its pathway.

reaction | equation | compartment | EC | gene rule | PMID
ADK2: Adenylate kinase (Inorganic triphosphate) | AMP + Inorganic triphosphate <=> ADP + Diphosphate | cytosol | 2.7.4.3 | k141_28_180 | -
ADK2_1: Adenylate kinase (Inorganic triphosphate) | AMP + Inorganic triphosphate <=> ADP + Diphosphate | cytosol | - | k141_28_180 | -
AIRC4: NCAIR synthetase and NCAIR mutase | 5-amino-1-(5-phospho-D-ribosyl)imidazole + ATP + Bicarbonate => 5-amino-1-(5-phospho-D-ribosyl)imidazole-4-carboxylate + ADP + H+ + Phosphate | cytosol | - | k141_21_492 and k141_21_493 | -
ASPCT_2: Aspartate carbamoyltransferase | L-Aspartate + Carbamoyl phosphate => N-Carbamoyl-L-aspartate + H+ + Phosphate | cytosol | - | k141_21_203 | -
ATPX5P: ATP pyridoxal 5'-phosphotransferase | ATP + Pyridoxamine => ADP + Pyridoxamine 5'-phosphate + H+ | cytosol | - | k141_20_33 | -
CTPS1: CTP synthase  NH3 | ATP + Ammonium + UTP => ADP + CTP + 2 H+ + Phosphate | cytosol | 6.3.4.2 | k141_21_260 | -
DHORD6: Dihydoorotic acid dehydrogenase NAD | (S)-Dihydroorotate + Nicotinamide adenine dinucleotide => H+ + Nicotinamide adenine dinucleotide - reduced + Orotate | cytosol | - | k141_21_198 | -
DURIPP_1: Deoxyuridine phosphorylase | Deoxyuridine + Phosphate <=> 2-Deoxy-D-ribose 1-phosphate + Uracil | cytosol | - | - | -
PUNP4_1: Purine-nucleoside phosphorylase (Deoxyguanosine) | Deoxyguanosine + Phosphate <=> 2-Deoxy-D-ribose 1-phosphate + Guanine | cytosol | - | - | -
GLUTRS_3: Glutamyl-tRNA synthetase | ATP + L-Glutamate + TRNA (Glu) => AMP + L-Glutamyl-tRNA(Glu) + Diphosphate | cytosol | - | k141_28_18 | -
MCSNAH: 5-Methylcytosine aminohydrolase | 5-Methylcytosine + H2O + H+ => Ammonium + Thymine | cytosol | 3.5.4.1 | k141_21_426 | -
NADKd: NAD kinase dTTP | DTTP + Nicotinamide adenine dinucleotide <=> DTDP + Nicotinamide adenine dinucleotide phosphate + H+ | cytosol | - | k141_19_26 | -
UUPP: ITP cytidine 5'-phosphotransferase | Cytidine + ITP => CMP + IDP + H+ | cytosol | - | k141_21_106 | -